Model Exported from COBRA Toolbox (emilpaulitz/PCM): MetaCyc:geranylgeranyl diphosphate biosynthesis
Organism: an organism or community that the file does not name
18 reactions and 9 genes.

- [PR0101] Isopentenyl_diphosphate + [PR010301] trans_trans-Farnesyl_diphosphate + 8.15051 prot_G00909 -> Diphosphate, Pyrophosphate + Geranylgeranyl_diphosphate in the chloroplast. geranylgeranyl pyrophosphate synthetase d0 (EC 2.5.1.29), encoded by ATKyr_1_3G23630.
- Diphosphate, Pyrophosphate + Geranylgeranyl_diphosphate + 8.15051 prot_G00909 -> [PR0101] Isopentenyl_diphosphate + [PR010301] trans_trans-Farnesyl_diphosphate in the chloroplast. geranylgeranyl_pyrophosphate_synthetase_d0 (reversible) (EC 2.5.1.29), encoded by ATKyr_1_3G23630.
- [PR0101] Isopentenyl_diphosphate + [PR010301] trans_trans-Farnesyl_diphosphate + 8.12197 prot_G00670 -> Diphosphate, Pyrophosphate + Geranylgeranyl_diphosphate in the chloroplast. geranylgeranyl pyrophosphate synthetase d0 (EC 2.5.1.29), encoded by ATKyr_1_3G23660.
- Diphosphate, Pyrophosphate + Geranylgeranyl_diphosphate + 8.12197 prot_G00670 -> [PR0101] Isopentenyl_diphosphate + [PR010301] trans_trans-Farnesyl_diphosphate in the chloroplast. geranylgeranyl_pyrophosphate_synthetase_d0 (reversible) (EC 2.5.1.29), encoded by ATKyr_1_3G23660.
- [PR0101] Isopentenyl_diphosphate + [PR010301] trans_trans-Farnesyl_diphosphate + 8.18611 prot_G00749 -> Diphosphate, Pyrophosphate + Geranylgeranyl_diphosphate in the chloroplast. geranylgeranyl pyrophosphate synthetase d0 (EC 2.5.1.29), encoded by ATKyr_1_3G23680.
- Diphosphate, Pyrophosphate + Geranylgeranyl_diphosphate + 8.18611 prot_G00749 -> [PR0101] Isopentenyl_diphosphate + [PR010301] trans_trans-Farnesyl_diphosphate in the chloroplast. geranylgeranyl_pyrophosphate_synthetase_d0 (reversible) (EC 2.5.1.29), encoded by ATKyr_1_3G23680.
- [PR0101] Isopentenyl_diphosphate + [PR010301] trans_trans-Farnesyl_diphosphate + 8.05758 prot_G00745 -> Diphosphate, Pyrophosphate + Geranylgeranyl_diphosphate in the chloroplast. geranylgeranyl pyrophosphate synthetase d0 (EC 2.5.1.29), encoded by ATKyr_1_3G38420.
- Diphosphate, Pyrophosphate + Geranylgeranyl_diphosphate + 8.05758 prot_G00745 -> [PR0101] Isopentenyl_diphosphate + [PR010301] trans_trans-Farnesyl_diphosphate in the chloroplast. geranylgeranyl_pyrophosphate_synthetase_d0 (reversible) (EC 2.5.1.29), encoded by ATKyr_1_3G38420.
- [PR0101] Isopentenyl_diphosphate + [PR010301] trans_trans-Farnesyl_diphosphate + 8.19722 prot_G00921 -> Diphosphate, Pyrophosphate + Geranylgeranyl_diphosphate in the chloroplast. geranylgeranyl pyrophosphate synthetase d0 (EC 2.5.1.29), encoded by ATKyr_1_3G39060.
- Diphosphate, Pyrophosphate + Geranylgeranyl_diphosphate + 8.19722 prot_G00921 -> [PR0101] Isopentenyl_diphosphate + [PR010301] trans_trans-Farnesyl_diphosphate in the chloroplast. geranylgeranyl_pyrophosphate_synthetase_d0 (reversible) (EC 2.5.1.29), encoded by ATKyr_1_3G39060.
- [PR0101] Isopentenyl_diphosphate + [PR010301] trans_trans-Farnesyl_diphosphate + 8.45076 prot_G01093 -> Diphosphate, Pyrophosphate + Geranylgeranyl_diphosphate in the chloroplast. geranylgeranyl pyrophosphate synthetase d0 (EC 2.5.1.29), encoded by ATKyr_1_4G44070.
- Diphosphate, Pyrophosphate + Geranylgeranyl_diphosphate + 8.45076 prot_G01093 -> [PR0101] Isopentenyl_diphosphate + [PR010301] trans_trans-Farnesyl_diphosphate in the chloroplast. geranylgeranyl_pyrophosphate_synthetase_d0 (reversible) (EC 2.5.1.29), encoded by ATKyr_1_4G44070.
- [PR0101] Isopentenyl_diphosphate + [PR010301] trans_trans-Farnesyl_diphosphate + 11.6275 prot_Q76FS5 -> Diphosphate, Pyrophosphate + Geranylgeranyl_diphosphate in the chloroplast. geranylgeranyl pyrophosphate synthetase d0 (EC 2.5.1.29), encoded by At1g17050.
- Diphosphate, Pyrophosphate + Geranylgeranyl_diphosphate + 11.6275 prot_Q76FS5 -> [PR0101] Isopentenyl_diphosphate + [PR010301] trans_trans-Farnesyl_diphosphate in the chloroplast. geranylgeranyl_pyrophosphate_synthetase_d0 (reversible) (EC 2.5.1.29), encoded by At1g17050.
- [PR0101] Isopentenyl_diphosphate + [PR010301] trans_trans-Farnesyl_diphosphate + 11.2293 prot_Q8S948 -> Diphosphate, Pyrophosphate + Geranylgeranyl_diphosphate in the chloroplast. geranylgeranyl pyrophosphate synthetase d0 (EC 2.5.1.29), encoded by At1g78510.
- Diphosphate, Pyrophosphate + Geranylgeranyl_diphosphate + 11.2293 prot_Q8S948 -> [PR0101] Isopentenyl_diphosphate + [PR010301] trans_trans-Farnesyl_diphosphate in the chloroplast. geranylgeranyl_pyrophosphate_synthetase_d0 (reversible) (EC 2.5.1.29), encoded by At1g78510.
- [PR0101] Isopentenyl_diphosphate + [PR010301] trans_trans-Farnesyl_diphosphate + 7.39722 prot_G00987 + 8.45076 prot_G01093 -> Diphosphate, Pyrophosphate + Geranylgeranyl_diphosphate in the chloroplast. geranylgeranyl pyrophosphate synthetase d0 (EC 2.5.1.29), encoded by ATKyr_1_4G44070 and ATKyr_1_4G45730.
- Diphosphate, Pyrophosphate + Geranylgeranyl_diphosphate + 7.39722 prot_G00987 + 8.45076 prot_G01093 -> [PR0101] Isopentenyl_diphosphate + [PR010301] trans_trans-Farnesyl_diphosphate in the chloroplast. geranylgeranyl_pyrophosphate_synthetase_d0 (reversible) (EC 2.5.1.29), encoded by ATKyr_1_4G44070 and ATKyr_1_4G45730.

Genes: ATKyr_1_3G23630, ATKyr_1_3G23660, ATKyr_1_3G23680, ATKyr_1_3G38420, ATKyr_1_3G39060, ATKyr_1_4G44070, At1g17050, At1g78510, ATKyr_1_4G45730